AGORA2 Escherichia coli JB1 95: Starch and sucrose metabolism
Organism: Escherichia coli JB1 95
25 reactions and 33 genes.

1. 1,4-beta-D-Glucan glucohydrolase (BGLA), EC 3.2.1.21
   cellobiose + H2O → 2 D-glucose  (cytosol)
   Genes: WP_000871517.1

2. beta-glucosidase (methyl-alpha-D-glucoside) (MADGBG), EC 3.2.1.21
   H2O + alpha-Methyl-D-glucoside ⇌ D-glucose + methanol  (cytosol)
   Genes: WP_000871517.1

3. beta-glucosidase (MBDGBG), EC 3.2.1.21
   H2O + beta-Methylglucoside ⇌ D-glucose + methanol  (cytosol)
   Genes: WP_000871517.1

4. Sucrose:sucrose 1F-beta-D-fructosyltransferase (S1FBFRCTSLT)
   2 Sucrose ⇌ 1F-beta-D-Fructosylsucrose + D-glucose  (cytosol)
   Genes: WP_001297200.1 or ECJB195_RS15035

5. beta-glucoside kinase, cellobiose kinase (CELLBK)
   ATP + cellobiose → 6-Phospho-beta-D-glucosyl-(1,4)-D-glucose + ADP + H+  (cytosol)
   Genes: ECJB195_RS25315 or WP_001116556.1

6. glycogen synthase (ADPGlc) (GLCS1), EC 2.4.1.21
   ADP alpha-D-glucoside(2-) → ADP + Glycogen + H+  (cytosol)
   Genes: ECJB195_RS13680

7. glycogen phosphorylase (GLCP)
   Glycogen + phosphate → D-Glucose 1-phosphate  (cytosol)
   Genes: (WP_000081909.1 or ECJB195_RS13610) or (ECJB195_RS13675 or WP_000993449.1)

8. 3 phospho D glyceroyl phosphate alpha D glucose 1 phosphate 6 phosphotransferase (G16BPSi)
   3-Phospho-D-glyceroyl phosphate + D-Glucose 1-phosphate → 3-Phospho-D-glycerate + Alpha-D-Glucose 1,6-bisphosphate  (cytosol)
   Genes: ECJB195_RS18150

9. D Glucose 1 phosphate D glucose 1 phosphate 6 phosphotransferase irreversible (G1PPTi)
   2 D-Glucose 1-phosphate + H+ → Alpha-D-Glucose 1,6-bisphosphate + D-glucose  (cytosol)
   Genes: WP_001296796.1

10. Maltodextrin phosphorylase (maltopentaose) (MLTP1), EC 2.4.1.1
   maltopentaose + phosphate ⇌ D-Glucose 1-phosphate + Maltotetraose  (cytosol)
   Genes: ECJB195_RS13610 or WP_000081909.1

11. Maltodextrin phosphorylase (maltohexaose) (MLTP2), EC 2.4.1.1
   Maltohexaose + phosphate ⇌ D-Glucose 1-phosphate + maltopentaose  (cytosol)
   Genes: ECJB195_RS13610 or WP_000081909.1

12. Maltodextrin phosphorylase (maltoheptaose) (MLTP3), EC 2.4.1.1
   maltoheptaose + phosphate ⇌ D-Glucose 1-phosphate + Maltohexaose  (cytosol)
   Genes: WP_000081909.1 or ECJB195_RS13610

13. Amylomaltase (maltohexaose) (AMALT4), EC 2.4.1.25
   Maltose + Maltohexaose → D-glucose + maltoheptaose  (cytosol)
   Genes: ECJB195_RS13605

14. Amylomaltase (maltopentaose) (AMALT3), EC 2.4.1.25
   Maltose + maltopentaose → D-glucose + Maltohexaose  (cytosol)
   Genes: ECJB195_RS13605

15. Amylomaltase (maltotetraose) (AMALT2), EC 2.4.1.25
   Maltose + Maltotetraose → D-glucose + maltopentaose  (cytosol)
   Genes: ECJB195_RS13605

16. maltose-6-phosphate hydrolase (MALT6PH), EC 3.2.1.122
   H2O + Maltose 6-phosphate → D-Glucose 6-phosphate + D-glucose  (cytosol)

17. alpha,alpha-trehalose-phosphate synthase (UDP-forming) (TRE6PS), EC 2.4.1.15
   D-Glucose 6-phosphate + UDPglucose → H+ + alpha,alpha-Trehalose 6-phosphate + UDP  (cytosol)
   Genes: ECJB195_RS20920

18. trehalose-6-phosphate hydrolase (TRE6PH), EC 3.2.1.93
   H2O + alpha,alpha-Trehalose 6-phosphate → D-Glucose 6-phosphate + D-glucose  (cytosol)
   Genes: ECJB195_RS16085

19. trehalose-phosphatase (TRE6PP), EC 3.1.3.12
   H2O + alpha,alpha-Trehalose 6-phosphate → phosphate + Trehalose  (cytosol)
   Genes: ECJB195_RS20915

20. maltose trehalose isomerase (MTI), EC 5.4.99.16
   Trehalose ⇌ Maltose  (cytosol)
   Genes: ECJB195_RS10015 or WP_000073248.1

21. Amylomaltase (maltotriose) (AMALT1), EC 2.4.1.25
   Maltose + maltotriose → D-glucose + Maltotetraose  (cytosol)
   Genes: ECJB195_RS13605

22. Alpha-Glucosidase (MALT), EC 3.2.1.20
   H2O + Maltose → 2 D-glucose  (cytosol)
   Genes: (WP_000380829.1 or WP_000695500.1) or ECJB195_RS01840 or (WP_000281528.1 or ECJB195_RS21115 or WP_000648965.1 or ECJB195_RS00770)

23. maltose O-acetyltransferase (MALTATr), EC 2.3.1.79
   Acetyl-CoA + Maltose ⇌ Acetyl-maltose + CoA  (cytosol)
   Genes: ECJB195_RS01550 or WP_000102564.1

24. Alpha, Alpha-Trehalase (TREH), EC 3.2.1.28
   H2O + Trehalose → 2 D-glucose  (cytosol)
   Genes: (ECJB195_RS23050 or WP_000841709.1) or ECJB195_RS05300 or (WP_000945880.1 or ECJB195_RS08150)

25. UDPglucose Pyrophosphohydrolase (UDPGP), EC 3.6.1.45, 3.6.1.8, 3.6.1.9
   H2O + UDPglucose → D-Glucose 1-phosphate + 2 H+ + UMP  (cytosol)
   Genes: ECJB195_RS01435

Genes: ECJB195_RS13605, WP_000871517.1, ECJB195_RS25315, WP_001116556.1, ECJB195_RS18150, WP_001296796.1, WP_000081909.1, ECJB195_RS13610, ECJB195_RS13675, WP_000993449.1, ECJB195_RS13680, WP_000380829.1, WP_000695500.1, ECJB195_RS01840, WP_000281528.1, ECJB195_RS21115, WP_000648965.1, ECJB195_RS00770, ECJB195_RS01550, WP_000102564.1, ECJB195_RS10015, WP_000073248.1, WP_001297200.1, ECJB195_RS15035, ECJB195_RS16085, ECJB195_RS20915, ECJB195_RS20920, ECJB195_RS23050, WP_000841709.1, ECJB195_RS05300, WP_000945880.1, ECJB195_RS08150, ECJB195_RS01435